Benzoxazinoid biosynthesis in Listeria monocytogenes J0161
Subsystem of Path2Models BMID000000142620, a genome-scale metabolic model of Listeria monocytogenes J0161. It holds 1 reaction and 1 gene.
The model assigns no subsystems; reactions are grouped by the KEGG pathway of their KEGG reaction, so a group may be only a fragment of its pathway. Arrows are two-way because the pipeline did not curate directions.

1. (1S,2R)-1-C-(indol-3-yl)glycerol 3-phosphate D-glyceraldehyde-3-phosphate-lyase (MNXR5141_i), EC 4.1.2.8, 4.2.1.20
   indole + D-glyceraldehyde 3-phosphate <-> (1S,2R)-1-C-(indol-3-yl)glycerol 3-phosphate(2-)  (intracellular)
   Genes: LMOG_00061